Pathway: Microbial metabolism in diverse environments - Candidatus Endolissoclinum faulkneri L2
KEGG pathway thal01120
Organism: Candidatus Endolissoclinum faulkneri L2 (Prokaryotes > Bacteria > Alphaproteobacteria > Endolissoclinum)
Genes are placed on KEGG's reference pathway by orthology. The organism may not use every step.
Class: Pathway map

[Pentose phosphate pathway, non-oxidative phase, fructose-6P => ribose-5P (module M00007, complete in this genome)]
1. D-Fructose 6-phosphate + D-Glyceraldehyde 3-phosphate <=> D-Erythrose 4-phosphate + D-Xylulose 5-phosphate (R01067, EC 2.2.1.1). Catalysed by transketolase: tkt (A1OE_1349).
2. D-Erythrose 4-phosphate + D-Fructose 6-phosphate <=> Sedoheptulose 7-phosphate + D-Glyceraldehyde 3-phosphate. Sedoheptulose 7-phosphate + D-Glyceraldehyde 3-phosphate <=> D-Erythrose 4-phosphate + D-Fructose 6-phosphate (R08575, EC 2.2.1.2). Catalysed by transaldolase: talC (A1OE_1483).
3. Sedoheptulose 7-phosphate + D-Glyceraldehyde 3-phosphate <=> D-Ribose 5-phosphate + D-Xylulose 5-phosphate (R01641, EC 2.2.1.1). Catalysed by transketolase: tkt.
4. D-Xylulose 5-phosphate <=> D-Ribulose 5-phosphate. D-Ribulose 5-phosphate <=> D-Xylulose 5-phosphate (R01529, EC 5.1.3.1). Catalysed by ribulose-phosphate 3-epimerase: rpe (A1OE_1323).
5. D-Ribulose 5-phosphate <=> D-Ribose 5-phosphate. D-Ribose 5-phosphate <=> D-Ribulose 5-phosphate (R01056, EC 5.3.1.6). Catalysed by ribose 5-phosphate isomerase B: rpiB (A1OE_840).

[CAM (Crassulacean acid metabolism), light (module M00169, complete in this genome)]
1. (S)-Malate <=> Pyruvate + CO2. (S)-Malate + NADP+ <=> Pyruvate + CO2 + NADPH + H+ (R00216, EC 1.1.1.40). Catalysed by malate dehydrogenase (oxaloacetate-decarboxylating)(NADP+): A1OE_1279.
2. Pyruvate <=> Phosphoenolpyruvate. ATP + Pyruvate + Orthophosphate <=> AMP + Phosphoenolpyruvate + Diphosphate (R00206, EC 2.7.9.1). Catalysed by pyruvate, orthophosphate dikinase: ppdK (A1OE_154).

[Reductive pentose phosphate cycle (Calvin cycle) (module M00165, partly present)]
1. CO2 + D-Ribulose 1,5-bisphosphate <=> 3-Phospho-D-glycerate. Reaction R00024. No gene is listed for this step.
2. 3-Phospho-D-glycerate <=> 3-Phospho-D-glyceroyl phosphate. ATP + 3-Phospho-D-glycerate <=> ADP + 3-Phospho-D-glyceroyl phosphate (R01512, EC 2.7.2.3). Catalysed by phosphoglycerate kinase: A1OE_1542.
3. 3-Phospho-D-glyceroyl phosphate <=> D-Glyceraldehyde 3-phosphate. D-Glyceraldehyde 3-phosphate + Orthophosphate + NAD+ <=> 3-Phospho-D-glyceroyl phosphate + NADH + H+ (R01061, EC 1.2.1.12). Catalysed by glyceraldehyde 3-phosphate dehydrogenase (phosphorylating): gap (A1OE_1453).
4. D-Glyceraldehyde 3-phosphate <=> Glycerone phosphate (R01015, EC 5.3.1.1). Catalysed by triosephosphate isomerase (TIM): tpiA (A1OE_627).
5. D-Glyceraldehyde 3-phosphate + Glycerone phosphate <=> D-Fructose 1,6-bisphosphate. D-Fructose 1,6-bisphosphate <=> Glycerone phosphate + D-Glyceraldehyde 3-phosphate (R01068, EC 4.1.2.13). Catalysed by fructose-bisphosphate aldolase, class I: A1OE_1452.
6. D-Fructose 1,6-bisphosphate <=> D-Fructose 6-phosphate. D-Fructose 1,6-bisphosphate + H2O <=> D-Fructose 6-phosphate + Orthophosphate (R00762, EC 3.1.3.11). Catalysed by fructose-1,6-bisphosphatase II / sedoheptulose-1,7-bisphosphatase: glpX (A1OE_1264).
7. D-Fructose 6-phosphate + D-Glyceraldehyde 3-phosphate <=> D-Erythrose 4-phosphate + D-Xylulose 5-phosphate. Reaction R01067 (tkt), as in step 1 of module M00007.
8. D-Erythrose 4-phosphate + Glycerone phosphate <=> Sedoheptulose 1,7-bisphosphate. Sedoheptulose 1,7-bisphosphate <=> Glycerone phosphate + D-Erythrose 4-phosphate (R01829, EC 4.1.2.13). Catalysed by fructose-bisphosphate aldolase, class I: A1OE_1452.
9. From the product of step 7: D-Erythrose 4-phosphate + D-Fructose 6-phosphate <=> Sedoheptulose 7-phosphate + D-Glyceraldehyde 3-phosphate. Reaction R08575 (talC), as in step 2 of module M00007.
10. From the product of step 8: Sedoheptulose 1,7-bisphosphate <=> Sedoheptulose 7-phosphate. Sedoheptulose 1,7-bisphosphate + H2O <=> Sedoheptulose 7-phosphate + Orthophosphate (R01845, EC 3.1.3.11, 3.1.3.37). Catalysed by fructose-1,6-bisphosphatase II / sedoheptulose-1,7-bisphosphatase: glpX.
11. Sedoheptulose 7-phosphate + D-Glyceraldehyde 3-phosphate <=> D-Ribose 5-phosphate + D-Xylulose 5-phosphate. Reaction R01641 (tkt), as in step 3 of module M00007.
12. D-Ribose 5-phosphate <=> D-Ribulose 5-phosphate. Reaction R01056 (rpiB), as in step 5 of module M00007.
13. From the product of step 11: D-Xylulose 5-phosphate <=> D-Ribulose 5-phosphate. Reaction R01529 (rpe), as in step 4 of module M00007.
14. D-Ribulose 5-phosphate <=> D-Ribulose 1,5-bisphosphate. Reaction R01523. No gene is listed for this step.

[Reductive citrate cycle (Arnon-Buchanan cycle) (module M00173, partly present)]
1. Acetyl-CoA <=> Pyruvate. Reaction R01196 or R10866. No gene is listed for this step.
2. Pyruvate <=> Phosphoenolpyruvate. Reaction R00206 (ppdK), as in step 2 of module M00169.
3. Phosphoenolpyruvate <=> Oxaloacetate. Reaction R00345. No gene is listed for this step.
4. Oxaloacetate <=> (S)-Malate. (S)-Malate + NAD+ <=> Oxaloacetate + NADH + H+ (R00342, EC 1.1.1.37). Catalysed by malate dehydrogenase: mdh (A1OE_1464).
5. (S)-Malate <=> Fumarate. (S)-Malate <=> Fumarate + H2O (R01082, EC 4.2.1.2). Catalysed by fumarate hydratase, class II: fumC (A1OE_979).
6. Fumarate <=> Succinate. Quinone + Succinate <=> Hydroquinone + Fumarate (R02164, EC 1.3.5.1). Catalysed by succinate dehydrogenase flavoprotein subunit: sdhA (A1OE_737); succinate dehydrogenase iron-sulfur subunit: A1OE_736; succinate dehydrogenase cytochrome b subunit: sdhC (A1OE_739); succinate dehydrogenase membrane anchor subunit: sdhD (A1OE_738).
7. Succinate <=> Succinyl-CoA. ATP + Succinate + CoA <=> ADP + Orthophosphate + Succinyl-CoA (R00405, EC 6.2.1.5). Catalysed by succinyl-CoA synthetase alpha subunit: scsA (A1OE_1466); succinyl-CoA synthetase beta subunit: sucC (A1OE_1465).
8. Succinyl-CoA <=> 2-Oxoglutarate. Reaction R01197. No gene is listed for this step.
9. 2-Oxoglutarate <=> Isocitrate. Isocitrate + NADP+ <=> 2-Oxoglutarate + CO2 + NADPH + H+ (R00267, EC 1.1.1.42). Catalysed by isocitrate dehydrogenase: A1OE_877.
10. Isocitrate <=> cis-Aconitate. Isocitrate <=> cis-Aconitate + H2O (R01900, EC 4.2.1.3). Catalysed by aconitate hydratase A / 2-methylisocitrate dehydratase: acnA (A1OE_482).
11. cis-Aconitate <=> Citrate. Citrate <=> cis-Aconitate + H2O (R01325, EC 4.2.1.3). Catalysed by aconitate hydratase A / 2-methylisocitrate dehydratase: acnA.
12. Citrate <=> (3S)-Citryl-CoA. Reaction R01322. No gene is listed for this step.
13. (3S)-Citryl-CoA <=> Oxaloacetate + Acetyl-CoA. Reaction R00354. No gene is listed for this step.

[Pentose phosphate pathway (Pentose phosphate cycle) (module M00004, partly present)]
1. beta-D-Glucose 6-phosphate <=> D-Glucono-1,5-lactone 6-phosphate. Reaction R02736 or R10907. No gene is listed for this step.
2. D-Glucono-1,5-lactone 6-phosphate <=> 6-Phospho-D-gluconate. Reaction R02035. No gene is listed for this step.
3. 6-Phospho-D-gluconate <=> D-Ribulose 5-phosphate. Reaction R01528 or R10221. No gene is listed for this step.
4. D-Ribulose 5-phosphate <=> D-Xylulose 5-phosphate. Reaction R01529 (rpe), as in step 4 of module M00007.
5. From the product of step 3: D-Ribulose 5-phosphate <=> D-Ribose 5-phosphate. Reaction R01056 (rpiB), as in step 5 of module M00007.
6. D-Ribose 5-phosphate + D-Xylulose 5-phosphate <=> Sedoheptulose 7-phosphate + D-Glyceraldehyde 3-phosphate. Reaction R01641 (tkt), as in step 3 of module M00007.
7. Sedoheptulose 7-phosphate + D-Glyceraldehyde 3-phosphate <=> D-Erythrose 4-phosphate + D-Fructose 6-phosphate. Reaction R08575 (talC), as in step 2 of module M00007.
8. D-Erythrose 4-phosphate + D-Xylulose 5-phosphate <=> D-Fructose 6-phosphate + D-Glyceraldehyde 3-phosphate. Reaction R01067 (tkt), as in step 1 of module M00007.
9. D-Fructose 6-phosphate <=> alpha-D-Glucose 6-phosphate. alpha-D-Glucose 6-phosphate <=> D-Fructose 6-phosphate (R13199, EC 5.3.1.9). Catalysed by glucose-6-phosphate isomerase: A1OE_107.
10. alpha-D-Glucose 6-phosphate <=> beta-D-Glucose 6-phosphate (R02739, EC 5.3.1.9). Catalysed by glucose-6-phosphate isomerase: A1OE_107.

[Further reactions]
Acetyl-CoA <=> Malonyl-CoA. ATP + Acetyl-CoA + HCO3- <=> ADP + Orthophosphate + Malonyl-CoA (R00742, EC 6.4.1.2). Catalysed by acetyl-CoA carboxylase, biotin carboxylase subunit: accC (A1OE_1180); acetyl-CoA carboxylase carboxyl transferase subunit alpha: accA (A1OE_576); acetyl-CoA carboxylase carboxyl transferase subunit beta: accD (A1OE_573); acetyl-CoA carboxylase biotin carboxyl carrier protein: accB (A1OE_1179).
Oxaloacetate + Acetyl-CoA <=> Citrate. Citrate + CoA <=> Acetyl-CoA + H2O + Oxaloacetate (R00351, EC 2.3.3.1). Catalysed by citrate synthase: gltA (A1OE_830).
Isocitrate <=> Oxalosuccinate. Isocitrate + NADP+ <=> Oxalosuccinate + NADPH + H+ (R01899, EC 1.1.1.42). Catalysed by isocitrate dehydrogenase: A1OE_877.
Oxalosuccinate <=> 2-Oxoglutarate. Oxalosuccinate <=> 2-Oxoglutarate + CO2 (R00268, EC 1.1.1.42). Catalysed by isocitrate dehydrogenase: A1OE_877.
Glycine <=> L-Serine. 5,10-Methylenetetrahydrofolate + Glycine + H2O <=> Tetrahydrofolate + L-Serine (R00945, EC 2.1.2.1). Catalysed by glycine hydroxymethyltransferase: A1OE_841.
2-Phospho-D-glycerate <=> Phosphoenolpyruvate. 2-Phospho-D-glycerate <=> Phosphoenolpyruvate + H2O (R00658, EC 4.2.1.11). Catalysed by enolase 1/2/3: eno (A1OE_634).
10-Formyltetrahydrofolate <=> 5,10-Methenyltetrahydrofolate. 5,10-Methenyltetrahydrofolate + H2O <=> 10-Formyltetrahydrofolate + H+ (R01655, EC 3.5.4.9). Catalysed by methylenetetrahydrofolate dehydrogenase (NADP+) / methenyltetrahydrofolate cyclohydrolase: A1OE_369.
5,10-Methenyltetrahydrofolate <=> 5,10-Methylenetetrahydrofolate. 5,10-Methylenetetrahydrofolate + NADP+ <=> 5,10-Methenyltetrahydrofolate + NADPH (R01220, EC 1.5.1.5). Catalysed by methylenetetrahydrofolate dehydrogenase (NADP+) / methenyltetrahydrofolate cyclohydrolase: A1OE_369.
5,10-Methylenetetrahydrofolate <=> 5-Methyltetrahydrofolate. 5-Methyltetrahydrofolate + NAD+ <=> 5,10-Methylenetetrahydrofolate + NADH + H+ (R07168, EC 1.5.1.54). Catalysed by methylenetetrahydrofolate reductase (NADH): metF (A1OE_299).
(2R)-3-Sulfolactate <=> 3-Sulfopyruvate. (2R)-3-Sulfolactate + NAD+ <=> 3-Sulfopyruvate + NADH + H+ (R07136, EC 1.1.1.37). Catalysed by malate dehydrogenase: mdh.
L-Aspartate <=> 4-Phospho-L-aspartate. ATP + L-Aspartate <=> ADP + 4-Phospho-L-aspartate (R00480, EC 2.7.2.4). Catalysed by aspartate kinase: A1OE_132.
4-Phospho-L-aspartate <=> L-Aspartate 4-semialdehyde. L-Aspartate 4-semialdehyde + Orthophosphate + NADP+ <=> 4-Phospho-L-aspartate + NADPH + H+ (R02291, EC 1.2.1.11). Catalysed by aspartate-semialdehyde dehydrogenase: asd (A1OE_57).
Sulfate <=> Adenylyl sulfate. ATP + Sulfate <=> Diphosphate + Adenylyl sulfate (R00529, EC 2.7.7.4). Catalysed by bifunctional enzyme CysN/CysC: cysC (A1OE_1320); sulfate adenylyltransferase subunit 2: A1OE_1321.
Adenylyl sulfate <=> 3'-Phosphoadenylyl sulfate. ATP + Adenylyl sulfate <=> ADP + 3'-Phosphoadenylyl sulfate (R00509, EC 2.7.1.25). Catalysed by bifunctional enzyme CysN/CysC: cysC.
(Z)-But-2-ene-1,2,3-tricarboxylate <=> (2S,3R)-3-Hydroxybutane-1,2,3-tricarboxylate. (2S,3R)-3-Hydroxybutane-1,2,3-tricarboxylate <=> (Z)-But-2-ene-1,2,3-tricarboxylate + H2O (R04425, EC 4.2.1.99). Catalysed by aconitate hydratase A / 2-methylisocitrate dehydratase: acnA.
Acetaldehyde <=> Acetate. Acetaldehyde + NAD+ + H2O <=> Acetate + NADH + H+ (R00710, EC 1.2.1.3). Catalysed by aldehyde dehydrogenase (NAD+): aldA (A1OE_1173).
Pyruvate <=> Acetyl-CoA. Pyruvate + CoA + NAD+ <=> Acetyl-CoA + CO2 + NADH + H+ (R00209, EC 1.2.1.104). Catalysed by pyruvate dehydrogenase E1 component subunit alpha: pdhA (A1OE_719); pyruvate dehydrogenase E1 component subunit beta: A1OE_720; dihydrolipoyl dehydrogenase: lpdA (A1OE_1469), lpdA (A1OE_722); pyruvate dehydrogenase E2 component (dihydrolipoyllysine-residue acetyltransferase): A1OE_721.
L-Glutamate <=> 2-Oxoglutarate. L-Glutamate + NAD+ + H2O <=> 2-Oxoglutarate + Ammonia + NADH + H+ (R00243, EC 1.4.1.2). Catalysed by glutamate dehydrogenase: A1OE_730.
2-Oxoglutarate <=> Succinyl-CoA. 2-Oxoglutarate + CoA + NAD+ <=> Succinyl-CoA + CO2 + NADH + H+ (R08549, EC 1.2.1.105). Catalysed by 2-oxoglutarate dehydrogenase E1 component: sucA (A1OE_1467); dihydrolipoyl dehydrogenase: lpdA; 2-oxoglutarate dehydrogenase E2 component (dihydrolipoamide succinyltransferase): sucB (A1OE_1468).
L-Glutamate <=> L-Glutamyl-tRNA(Glu). tRNA(Glu) + L-Glutamate + ATP <=> L-Glutamyl-tRNA(Glu) + Diphosphate + AMP (R05578, EC 6.1.1.17). Catalysed by glutamyl-tRNA synthetase: gltX (A1OE_829), A1OE_98.
Porphobilinogen <=> Hydroxymethylbilane. 4 Porphobilinogen + H2O <=> Hydroxymethylbilane + 4 Ammonia (R00084, EC 2.5.1.61). Catalysed by hydroxymethylbilane synthase: hemC (A1OE_951).
Hydroxymethylbilane <=> Uroporphyrinogen III. Hydroxymethylbilane <=> Uroporphyrinogen III + H2O (R03165, EC 4.2.1.75). Catalysed by uroporphyrinogen-III synthase: A1OE_950.
3-Phospho-D-glycerate <=> 3-Phosphonooxypyruvate. 3-Phospho-D-glycerate + NAD+ <=> 3-Phosphonooxypyruvate + NADH + H+ (R01513, EC 1.1.1.95). Catalysed by D-3-phosphoglycerate dehydrogenase / 2-oxoglutarate reductase: A1OE_1478.
D-Ribose 5-phosphate <=> 5-Phospho-alpha-D-ribose 1-diphosphate. ATP + D-Ribose 5-phosphate <=> AMP + 5-Phospho-alpha-D-ribose 1-diphosphate (R01049, EC 2.7.6.1). Catalysed by ribose-phosphate pyrophosphokinase: prs (A1OE_32).
D-Lysine <=> 6-Amino-2-oxohexanoate. D-Lysine + 2-Oxo acid <=> 6-Amino-2-oxohexanoate + D-Amino acid (R02851, EC 2.6.1.21). Catalysed by D-alanine transaminase: A1OE_718.
L-Serine <=> 5,10-Methylenetetrahydromethanopterin. L-Serine + 5,6,7,8-Tetrahydromethanopterin <=> 5,10-Methylenetetrahydromethanopterin + Glycine + H2O (R09099, EC 2.1.2.1). Catalysed by glycine hydroxymethyltransferase: A1OE_841.
2-Phospho-D-glycerate <=> 3-Phospho-D-glycerate (R01518, EC 5.4.2.12). Catalysed by 2,3-bisphosphoglycerate-independent phosphoglycerate mutase: gpmI (A1OE_708).
alpha-D-Glucose 6-phosphate <=> beta-D-Fructose 6-phosphate (R02740, EC 5.3.1.9). Catalysed by glucose-6-phosphate isomerase: A1OE_107.
L-Aspartate 4-semialdehyde <=> (2S,4S)-4-Hydroxy-2,3,4,5-tetrahydrodipicolinate. L-Aspartate 4-semialdehyde + Pyruvate <=> (2S,4S)-4-Hydroxy-2,3,4,5-tetrahydrodipicolinate + H2O (R10147, EC 4.3.3.7). Catalysed by 4-hydroxy-tetrahydrodipicolinate synthase: dapA (A1OE_581).
Ammonia <=> L-Glutamine. ATP + L-Glutamate + Ammonia <=> ADP + Orthophosphate + L-Glutamine (R00253, EC 6.3.1.2). Catalysed by glutamine synthetase: A1OE_1260, glnA (A1OE_788).
Acrylic acid <=> Acrylamide. Acrylic acid + Ammonia <=> Acrylamide + H2O (R05551, EC 3.5.1.4). Catalysed by amidase: A1OE_88.
3'-Phosphoadenylyl sulfate <=> Adenylyl sulfate. 3'-Phosphoadenylyl sulfate + H2O <=> Adenylyl sulfate + Orthophosphate (R00508, EC 3.1.3.7). Catalysed by 3'(2'), 5'-bisphosphate nucleotidase: cysQ (A1OE_771).
O-Succinyl-L-homoserine + Hydrogen sulfide <=> L-Homocysteine + Succinate (R01288, EC 2.5.1.-). Catalysed by O-succinylhomoserine sulfhydrylase: metZ (A1OE_1049).
Thiosulfate <=> Sulfite. Thiosulfate + Cyanide ion <=> Sulfite + Thiocyanate (R01931, EC 2.8.1.1). Catalysed by thiosulfate/3-mercaptopyruvate sulfurtransferase: A1OE_1423.
UDP-glucose <=> UDP-glucuronate. UDP-glucose + H2O + 2 NAD+ <=> UDP-glucuronate + 2 NADH + 2 H+ (R00286, EC 1.1.1.22). Catalysed by UDPglucose 6-dehydrogenase: A1OE_135.
O-Phospho-L-serine <=> L-Serine. O-Phospho-L-serine + H2O <=> L-Serine + Orthophosphate (R00582, EC 3.1.3.3). Catalysed by phosphoserine phosphatase: serB (A1OE_1299).
D-Fructose 1-phosphate <=> Glycerone phosphate. D-Fructose 1-phosphate <=> Glycerone phosphate + D-Glyceraldehyde (R02568, EC 4.1.2.13). Catalysed by fructose-bisphosphate aldolase, class I: A1OE_1452.
Pyridoxamine <=> Pyridoxal. Pyridoxamine + H2O + Oxygen <=> Pyridoxal + Ammonia + Hydrogen peroxide (R01710, EC 1.4.3.5). Catalysed by pyridoxamine 5'-phosphate oxidase: pdxH (A1OE_551).
Pyridoxine <=> Pyridoxal. Pyridoxine + Oxygen <=> Pyridoxal + Hydrogen peroxide (R01711, EC 1.4.3.5). Catalysed by pyridoxamine 5'-phosphate oxidase: pdxH.
L-Homoserine <=> L-Aspartate 4-semialdehyde. L-Homoserine + NAD+ <=> L-Aspartate 4-semialdehyde + NADH + H+ (R01773, EC 1.1.1.3). Catalysed by homoserine dehydrogenase: A1OE_1265.
L-Homoserine <=> L-Aspartate 4-semialdehyde. L-Homoserine + NADP+ <=> L-Aspartate 4-semialdehyde + NADPH + H+ (R01775, EC 1.1.1.3). Catalysed by homoserine dehydrogenase: A1OE_1265.
L-Homoserine <=> O-Succinyl-L-homoserine. Succinyl-CoA + L-Homoserine <=> CoA + O-Succinyl-L-homoserine (R01777, EC 2.3.1.46). Catalysed by homoserine O-succinyltransferase/O-acetyltransferase: A1OE_1017.
N-Succinyl-LL-2,6-diaminoheptanedioate <=> LL-2,6-Diaminoheptanedioate. N-Succinyl-LL-2,6-diaminoheptanedioate + H2O <=> Succinate + LL-2,6-Diaminoheptanedioate (R02734, EC 3.5.1.18). Catalysed by succinyl-diaminopimelate desuccinylase: dapE (A1OE_942).
LL-2,6-Diaminoheptanedioate <=> meso-2,6-Diaminoheptanedioate (R02735, EC 5.1.1.7). Catalysed by diaminopimelate epimerase: dapF (A1OE_359).
meso-2,6-Diaminoheptanedioate <=> L-Lysine. meso-2,6-Diaminoheptanedioate <=> L-Lysine + CO2 (R00451, EC 4.1.1.20). Catalysed by diaminopimelate decarboxylase: lysA (A1OE_6).
D-Allose 6-phosphate <=> D-Allulose 6-phosphate (R09030, EC 5.3.1.6). Catalysed by ribose 5-phosphate isomerase B: rpiB.
O-Phospho-L-serine <=> 3-Phosphonooxypyruvate. O-Phospho-L-serine + 2-Oxoglutarate <=> 3-Phosphonooxypyruvate + L-Glutamate (R04173, EC 2.6.1.52). Catalysed by phosphoserine aminotransferase: A1OE_319.
2,3,4,5-Tetrahydrodipicolinate <=> (2S,4S)-4-Hydroxy-2,3,4,5-tetrahydrodipicolinate. 2,3,4,5-Tetrahydrodipicolinate + NAD+ + H2O <=> (2S,4S)-4-Hydroxy-2,3,4,5-tetrahydrodipicolinate + NADH + H+ (R04198, EC 1.17.1.8). Catalysed by 4-hydroxy-tetrahydrodipicolinate reductase: dapB (A1OE_424).
2,3,4,5-Tetrahydrodipicolinate <=> (2S,4S)-4-Hydroxy-2,3,4,5-tetrahydrodipicolinate. 2,3,4,5-Tetrahydrodipicolinate + NADP+ + H2O <=> (2S,4S)-4-Hydroxy-2,3,4,5-tetrahydrodipicolinate + NADPH + H+ (R04199, EC 1.17.1.8). Catalysed by 4-hydroxy-tetrahydrodipicolinate reductase: dapB.
2,3,4,5-Tetrahydrodipicolinate <=> N-Succinyl-2-L-amino-6-oxoheptanedioate. Succinyl-CoA + 2,3,4,5-Tetrahydrodipicolinate + H2O <=> CoA + N-Succinyl-2-L-amino-6-oxoheptanedioate (R04365, EC 2.3.1.117). Catalysed by 2,3,4,5-tetrahydropyridine-2,6-dicarboxylate N-succinyltransferase: dapD (A1OE_941).
N-Succinyl-LL-2,6-diaminoheptanedioate <=> N-Succinyl-2-L-amino-6-oxoheptanedioate. N-Succinyl-LL-2,6-diaminoheptanedioate + 2-Oxoglutarate <=> N-Succinyl-2-L-amino-6-oxoheptanedioate + L-Glutamate (R04475, EC 2.6.1.17). Catalysed by acetylornithine/N-succinyldiaminopimelate aminotransferase: argD (A1OE_554).
Chloroacetaldehyde <=> Chloroacetic acid. Chloroacetaldehyde + NAD+ + H2O <=> Chloroacetic acid + NADH + H+ (R05286, EC 1.2.1.3). Catalysed by aldehyde dehydrogenase (NAD+): aldA.
trans-3-Chloroallyl aldehyde <=> trans-3-Chloroacrylic acid. trans-3-Chloroallyl aldehyde + H2O <=> trans-3-Chloroacrylic acid + 2 H+ (R05237, EC 1.2.1.3). Catalysed by aldehyde dehydrogenase (NAD+): aldA.
cis-3-Chloroallyl aldehyde <=> cis-3-Chloroacrylic acid. cis-3-Chloroallyl aldehyde + H2O <=> cis-3-Chloroacrylic acid + 2 H+ (R05238, EC 1.2.1.3). Catalysed by aldehyde dehydrogenase (NAD+): aldA.
2-Phenylacetamide <=> Phenylacetic acid. 2-Phenylacetamide + H2O <=> Phenylacetic acid + Ammonia (R02540, EC 3.5.1.4). Catalysed by amidase: A1OE_88.
Benzamide <=> Benzoate. Benzamide + H2O <=> Benzoate + Ammonia (R05590, EC 3.5.1.4). Catalysed by amidase: A1OE_88.

[Other genes on the map]
A1OE_1007: ferredoxin [K04755]

[Modules complete in this genome]
Pentose phosphate pathway, non-oxidative phase, fructose-6P => ribose-5P (M00007)
CAM (Crassulacean acid metabolism), light (M00169)
